One subsystem of KBase model GCF_000284095.1, a genome-scale metabolic model of Selenomonas ruminantium subsp. lactilytica TAM6421: 5 reactions and 4 genes.
The model file names no subsystems; reactions are grouped by the subsystem or pathway that their identifiers have in BiGG, VMH, KEGG or MetaCyc, so a group may be only a fragment of its pathway.

- 2-Oxoglutarate + L-Isoleucine <-> L-Glutamate + 3MOP in the cytosol. L-Isoleucine:2-oxoglutarate aminotransferase (EC 2.6.1.42), encoded by SELR_RS08805 and SELR_RS08595.
- 2-Oxoglutarate + L-Valine <-> L-Glutamate + 3-Methyl-2-oxobutanoate in the cytosol. L-Valine:2-oxoglutarate aminotransferase (EC 2.6.1.42, 2.6.1.6), encoded by SELR_RS08805 and SELR_RS08595.
- 2-Oxoglutarate + L-Leucine <-> L-Glutamate + 4MOP in the cytosol. L-Leucine:2-oxoglutarate aminotransferase (EC 2.6.1.42, 2.6.1.6, 2.6.1.67), encoded by SELR_RS08805 and SELR_RS08595.
- L-methylmalonyl-CoA <-> D-methylmalonyl-CoA in the cytosol. Methylmalonyl-CoA epimerase (EC 5.1.99.1), encoded by SELR_RS07985.
- L-methylmalonyl-CoA <-> Succinyl-CoA in the cytosol. (R)-Methylmalonyl-CoA CoA-carbonylmutase (EC 5.4.99.2), encoded by SELR_RS08000.

Subsystem: Valine, leucine and isoleucine degradation